MetaCyc:L-histidine biosynthesis in an organism or community that the file does not name
Subsystem of Model Exported from COBRA Toolbox (emilpaulitz/PCM), a genome-scale metabolic model of an organism or community that the file does not name. It holds 13 reactions and 7 genes.

1. 1-(5-phospho-D-ribosyl)-ATP:diphosphate phospho-alpha-D-ribosyl-transferase, EC 2.4.2.17
   Diphosphate, Pyrophosphate + 1-(5-Phospho-D-ribosyl)-ATP -> Adenosine 5-triphosphate + 6 H+, proton + 5-Phosphoribosyl 1-pyrophosphate  (chloroplast)
   Genes: ATTsu_0_1G18630

2. 1-(5-phospho-D-ribosyl)-ATP:diphosphate phospho-alpha-D-ribosyl-transferase (reversible), EC 2.4.2.17
   Adenosine 5-triphosphate + 6 H+, proton + 5-Phosphoribosyl 1-pyrophosphate -> Diphosphate, Pyrophosphate + 1-(5-Phospho-D-ribosyl)-ATP  (chloroplast)
   Genes: ATTsu_0_1G18630

3. 1-(5-phospho-D-ribosyl)-ATP:diphosphate phospho-alpha-D-ribosyl-transferase, EC 2.4.2.17
   Diphosphate, Pyrophosphate + 1-(5-Phospho-D-ribosyl)-ATP -> Adenosine 5-triphosphate + 6 H+, proton + 5-Phosphoribosyl 1-pyrophosphate  (chloroplast)
   Genes: ATTsu_0_1G52460

4. 1-(5-phospho-D-ribosyl)-ATP:diphosphate phospho-alpha-D-ribosyl-transferase (reversible), EC 2.4.2.17
   Adenosine 5-triphosphate + 6 H+, proton + 5-Phosphoribosyl 1-pyrophosphate -> Diphosphate, Pyrophosphate + 1-(5-Phospho-D-ribosyl)-ATP  (chloroplast)
   Genes: ATTsu_0_1G52460

5. Phosphoribosyl-ATP pyrophosphohydrolase, EC 3.6.1.31
   H2O, water + 1-(5-Phospho-D-ribosyl)-ATP -> Diphosphate, Pyrophosphate + 3 H+, proton + Phosphoribosyl-AMP  (chloroplast)
   Genes: ATTsu_0_1G38530

6. 5-Amino-2-oxopentanoate:2-oxoglutarate aminotransferase, EC 2.6.1.9
   alpha-Ketoglutarate, 2-Oxoglutarate + H+, proton + L-Histidinol phosphate -> Glutamate + 3-(Imidazol-4-yl)-2-oxopropyl phosphate  (chloroplast)
   Genes: ATTsu_0_1G64480

7. 5-Amino-2-oxopentanoate:2-oxoglutarate aminotransferase (reversible), EC 2.6.1.9
   Glutamate + 3-(Imidazol-4-yl)-2-oxopropyl phosphate -> alpha-Ketoglutarate, 2-Oxoglutarate + H+, proton + L-Histidinol phosphate  (chloroplast)
   Genes: ATTsu_0_1G64480

8. L-histidinol-phosphate phosphohydrolase, EC 3.1.3.15
   H2O, water + L-Histidinol phosphate -> Orthophosphate + 2 H+, proton + L-histidinol  (chloroplast)

9. 1-(5-phospho-D-ribosyl)-AMP 1,6-hydrolase, EC 3.5.4.19
   H2O, water + Phosphoribosyl-AMP -> 5-(5-Phospho-D-ribosylaminoformimino)-1-(5-phosphoribosyl)-imidazole-4-carboxamide  (chloroplast)
   Genes: ATTsu_0_1G38530

10. N-(5'-phospho-D-ribosylformimino)-5-amino-1- (5''-phospho-D-ribosyl)-4-imidazolecarboxamide ketol-isomerase;, EC 5.3.1.16
   5-(5-Phospho-D-ribosylaminoformimino)-1-(5-phosphoribosyl)-imidazole-4-carboxamide -> N-(5'-Phospho-D-1'-ribulosylformimino)-5-amino-1-(5''-phospho-D-ribosyl)-4-imidazolecarboxamide  (chloroplast)

11. 5-[(5-phospho-1-deoxy-D-ribulos-1-ylamino)methylideneamino]-1-(5-phospho-beta-D-ribosyl)imidazole-4-carboxamide D-erythro-1-(imidazol-4-yl)glycerol 3-phosphate-lyase (L-glutamine-hydrolysing; 5-amino-1-(5-phospho-beta-D-ribosyl)imidazole-4-carboxamide-forming), EC 4.3.2.10
   Glutamine + N-(5'-Phospho-D-1'-ribulosylformimino)-5-amino-1-(5''-phospho-D-ribosyl)-4-imidazolecarboxamide -> Glutamate + 3 H+, proton + D-erythro-1-(Imidazol-4-yl)glycerol 3-phosphate + 5-amino-1-(5-phospho-D-ribosyl)imidazole-4-carboxamide  (chloroplast)
   Genes: ATTsu_0_4G34070

12. D-erythro-1-(Imidazol-4-yl)glycerol 3-phosphate hydro-lyase, EC 4.2.1.19
   D-erythro-1-(Imidazol-4-yl)glycerol 3-phosphate -> H2O, water + 3-(Imidazol-4-yl)-2-oxopropyl phosphate  (chloroplast)
   Genes: ATTsu_0_3G31700

13. D-erythro-1-(Imidazol-4-yl)glycerol 3-phosphate hydro-lyase, EC 4.2.1.19
   D-erythro-1-(Imidazol-4-yl)glycerol 3-phosphate -> H2O, water + 3-(Imidazol-4-yl)-2-oxopropyl phosphate  (chloroplast)
   Genes: ATTsu_0_4G22260

Genes: ATTsu_0_1G18630, ATTsu_0_1G52460, ATTsu_0_1G64480, ATTsu_0_3G31700, ATTsu_0_4G22260, ATTsu_0_1G38530, ATTsu_0_4G34070